A KEGG organism pathway
Organism: Actinobacillus suis H91-0380 (Prokaryotes > Bacteria > other Gammaproteobacteria > Actinobacillus)
Derived from the reference map by orthology, which does not show that the pathway is active here.

Reaction sequence 1 (genes listed for only part of it)
1) L-Aspartate => 4-Phospho-L-aspartate. ATP + L-Aspartate <=> ADP + 4-Phospho-L-aspartate (R00480, EC 2.7.2.4). Catalysed by aspartate kinase: ASU2_03530; bifunctional aspartokinase / homoserine dehydrogenase 1: thrA (ASU2_01290).
2) 4-Phospho-L-aspartate => L-Aspartate 4-semialdehyde. L-Aspartate 4-semialdehyde + Orthophosphate + NADP+ <=> 4-Phospho-L-aspartate + NADPH + H+ (R02291, EC 1.2.1.11). Catalysed by aspartate-semialdehyde dehydrogenase: ASU2_00025.
3) L-Aspartate 4-semialdehyde <=> L-Homoserine. L-Homoserine + NAD+ <=> L-Aspartate 4-semialdehyde + NADH + H+ (R01773, EC 1.1.1.3). Catalysed by bifunctional aspartokinase / homoserine dehydrogenase 1: thrA. Alternatively: L-Homoserine + NADP+ <=> L-Aspartate 4-semialdehyde + NADPH + H+ (R01775, EC 1.1.1.3). Catalysed by bifunctional aspartokinase / homoserine dehydrogenase 1: thrA.
4) L-Homoserine <=> O-Succinyl-L-homoserine. Succinyl-CoA + L-Homoserine <=> CoA + O-Succinyl-L-homoserine (R01777, EC 2.3.1.46). Catalysed by homoserine O-acetyltransferase/O-succinyltransferase: metX (ASU2_04755).
5) O-Succinyl-L-homoserine => L-Cystathionine. O-Succinyl-L-homoserine + L-Cysteine <=> L-Cystathionine + Succinate (R03260, EC 2.5.1.48). Catalysed by cystathionine gamma-synthase: ASU2_03640.
6) From the product of step 3: L-Homoserine => O-Phospho-L-homoserine. ATP + L-Homoserine <=> ADP + O-Phospho-L-homoserine (R01771, EC 2.7.1.39). Catalysed by homoserine kinase: ASU2_01285.
7) O-Phospho-L-homoserine => L-Cystathionine. Reaction R13363. No gene is listed for this step.
8) L-Cystathionine => L-Homocysteine. L-Cystathionine + H2O <=> L-Homocysteine + Ammonia + Pyruvate (R01286, EC 4.4.1.13). Catalysed by cysteine-S-conjugate beta-lyase: ASU2_01725.
9) L-Homocysteine => L-Methionine. 5-Methyltetrahydropteroyltri-L-glutamate + L-Homocysteine <=> Tetrahydropteroyltri-L-glutamate + L-Methionine (R04405, EC 2.1.1.14). Catalysed by 5-methyltetrahydropteroyltriglutamate--homocysteine methyltransferase: ASU2_00930.

Reaction sequence 2
1) L-Serine <=> O-Acetyl-L-serine. L-Serine + Acetyl-CoA <=> O-Acetyl-L-serine + CoA (R00586, EC 2.3.1.30). Catalysed by serine O-acetyltransferase: cysE (ASU2_10525).
2) O-Acetyl-L-serine + Hydrogen sulfide => L-Cysteine. O-Acetyl-L-serine + Hydrogen sulfide <=> L-Cysteine + Acetate (R00897, EC 2.5.1.47). Catalysed by cysteine synthase: ASU2_01280.

Reaction sequence 3 (genes listed for only part of it)
1) L-Methionine => S-Adenosyl-L-methionine. Orthophosphate + Diphosphate + S-Adenosyl-L-methionine <=> ATP + L-Methionine + H2O (R00177, EC 2.5.1.6). Catalysed by S-adenosylmethionine synthetase: ASU2_05705.
2) S-Adenosyl-L-methionine => S-Adenosyl-L-homocysteine. Reaction R10404. No gene is listed for this step.
3) S-Adenosyl-L-homocysteine => S-Ribosyl-L-homocysteine. S-Adenosyl-L-homocysteine + H2O <=> S-Ribosyl-L-homocysteine + Adenine (R00194, EC 3.2.2.9). Catalysed by adenosylhomocysteine nucleosidase: ASU2_09400.
4) S-Ribosyl-L-homocysteine => L-Homocysteine. S-Ribosyl-L-homocysteine <=> (S)-4,5-Dihydroxypentane-2,3-dione + L-Homocysteine (R01291, EC 4.4.1.21). Catalysed by S-ribosylhomocysteine lyase: ASU2_00750.
5) L-Homocysteine => L-Cystathionine. Reaction R10305. No gene is listed for this step.
6) L-Cystathionine <=> L-Cysteine. Reaction R01001. No gene is listed for this step.

Further reactions
  5'-Methylthioadenosine => 5-Methylthio-D-ribose. 5'-Methylthioadenosine + H2O <=> Adenine + 5-Methylthio-D-ribose (R01401, EC 3.2.2.9). Catalysed by adenosylhomocysteine nucleosidase: ASU2_09400.
  5'-Methylthioadenosine => S-Methyl-5-thio-D-ribose 1-phosphate. 5'-Methylthioadenosine + Orthophosphate <=> Adenine + S-Methyl-5-thio-D-ribose 1-phosphate (R01402, EC 2.4.2.28). Catalysed by purine-nucleoside/S-methyl-5'-thioadenosine phosphorylase / adenosine deaminase: ASU2_02535.
  S-Adenosyl-L-methionine => S-Adenosyl-L-homocysteine. S-Adenosyl-L-methionine + DNA cytosine <=> S-Adenosyl-L-homocysteine + 5-Methylcytosine in DNA (R04858, EC 2.1.1.37). Catalysed by DNA (cytosine-5)-methyltransferase 1: ASU2_08785.
  L-Homoserine => O-Acetyl-L-homoserine. Acetyl-CoA + L-Homoserine <=> CoA + O-Acetyl-L-homoserine (R01776, EC 2.3.1.31). Catalysed by homoserine O-acetyltransferase/O-succinyltransferase: metX.
  O-Acetyl-L-homoserine => L-Homocysteine. O-Acetyl-L-homoserine + Thiosulfate + Thioredoxin + H+ <=> L-Homocysteine + Sulfite + Thioredoxin disulfide + Acetate (R02026). Catalysed by cystathionine gamma-synthase: ASU2_03640.
  O-Acetyl-L-homoserine => L-Cystathionine. O-Acetyl-L-homoserine + L-Cysteine <=> L-Cystathionine + Acetate (R03217, EC 2.5.1.48). Catalysed by cystathionine gamma-synthase: ASU2_03640.
  O-Succinyl-L-homoserine => 2-Oxobutanoate. O-Succinyl-L-homoserine + H2O <=> 2-Oxobutanoate + Succinate + Ammonia (R00999, EC 2.5.1.48). Catalysed by cystathionine gamma-synthase: ASU2_03640.
  2-Oxobutanoate <=> (S)-2-Aminobutanoate. (S)-2-Aminobutanoate + 2-Oxoglutarate <=> 2-Oxobutanoate + L-Glutamate (R10991, EC 2.6.1.42). Catalysed by branched-chain amino acid aminotransferase: ASU2_06820.
  O-Succinyl-L-homoserine => L-Homocysteine. O-Succinyl-L-homoserine + Hydrogen sulfide <=> L-Homocysteine + Succinate (R01288, EC 2.5.1.48). Catalysed by cystathionine gamma-synthase: ASU2_03640.
  L-Cysteine <=> Pyruvate. L-Cysteine + H2O <=> Hydrogen sulfide + Pyruvate + Ammonia (R00782, EC 4.4.1.13). Catalysed by cysteine-S-conjugate beta-lyase: ASU2_01725.
  3-Sulfino-L-alanine => 3-Sulfinylpyruvate. 3-Sulfino-L-alanine + 2-Oxoglutarate <=> 3-Sulfinylpyruvate + L-Glutamate (R02619, EC 2.6.1.1). Catalysed by aspartate aminotransferase: ASU2_03740.
  L-Cysteine <=> Mercaptopyruvate. L-Cysteine + 2-Oxoglutarate <=> Mercaptopyruvate + Glutamate (R00896, EC 2.6.1.1). Catalysed by aspartate aminotransferase: ASU2_03740.
  L-Cysteate <=> 3-Sulfopyruvate. L-Cysteate + 2-Oxoglutarate <=> 3-Sulfopyruvate + L-Glutamate (R02433, EC 2.6.1.1). Catalysed by aspartate aminotransferase: ASU2_03740.
  L-Cystine => Thiocysteine. L-Cystine + H2O <=> Pyruvate + Ammonia + Thiocysteine (R02408, EC 4.4.1.13). Catalysed by cysteine-S-conjugate beta-lyase: ASU2_01725.
  L-Serine => Dehydroalanine. L-Serine <=> Dehydroalanine + H2O (R00590, EC 4.3.1.17). Catalysed by L-serine dehydratase: ASU2_04930.
  O-Phospho-L-serine <=> 3-Phosphonooxypyruvate. O-Phospho-L-serine + 2-Oxoglutarate <=> 3-Phosphonooxypyruvate + L-Glutamate (R04173, EC 2.6.1.52). Catalysed by phosphoserine aminotransferase: ASU2_03555.
  3-Phosphonooxypyruvate <=> 3-Phospho-D-glycerate. 3-Phospho-D-glycerate + NAD+ <=> 3-Phosphonooxypyruvate + NADH + H+ (R01513, EC 1.1.1.95). Catalysed by D-3-phosphoglycerate dehydrogenase / 2-oxoglutarate reductase: ASU2_10435.
  O-Phospho-L-serine => L-Cysteine. O-Phospho-L-serine + Hydrogen sulfide <=> L-Cysteine + Orthophosphate (R07274, EC 2.5.1.47). Catalysed by cysteine synthase: ASU2_01280.
  (2R)-3-Sulfolactate <=> 3-Sulfopyruvate. (2R)-3-Sulfolactate + NAD+ <=> 3-Sulfopyruvate + NADH + H+ (R07136, EC 1.1.1.37). Catalysed by malate dehydrogenase: ASU2_00285.

Compounds on the reference map, across all species
S-Adenosyl-L-methionine; S-Adenosyl-L-homocysteine; Pyruvate; L-Alanine; L-Aspartate; Glutathione; Sulfate; L-Serine; L-Methionine; Sulfite; L-Cysteine; 2-Oxobutanoate; L-Homocysteine; 5'-Methylthioadenosine; 3-Phospho-D-glycerate; L-Homoserine; Hydrogen sulfide; Methanethiol; L-Aspartate 4-semialdehyde; L-Cystine; L-Cysteate; 3-Sulfino-L-alanine; D-Cysteine; Mercaptopyruvate; O-Acetyl-L-serine; O-Phospho-L-serine; O-Acetyl-L-homoserine; O-Succinyl-L-homoserine; S-Adenosylmethioninamine; 4-Methylthio-2-oxobutanoic acid; 1-Aminocyclopropane-1-carboxylate; L-Homocystine; Thiocysteine; Dehydroalanine; L-Cystathionine; (S)-2-Aminobutanoate; L-Methionine S-oxide; 4-Phospho-L-aspartate; 5-Methylthio-D-ribose; N-Formylmethionine; 3-Phosphonooxypyruvate; S-Inosyl-L-homocysteine; S-Ribosyl-L-homocysteine; S-Methyl-5-thio-D-ribose 1-phosphate; S-Methyl-5-thio-D-ribulose 1-phosphate; Nicotianamine; Aminoacyl-L-methionine; S-Glutathionyl-L-cysteine; 3-Sulfinylpyruvate; 3-Sulfopyruvate; 3-Mercaptolactate; S-Sulfo-L-cysteine; Ethylene; 3-(Methylthio)propanoate; Sulfur dioxide; 1-Deoxy-D-xylulose 5-phosphate; HSO3-; (S)-3-Sulfolactate; (2R)-3-Sulfolactate; 1,2-Dihydroxy-5-(methylthio)pent-1-en-3-one; 2,3-Diketo-5-methylthiopentyl-1-phosphate; 2-Hydroxy-3-keto-5-methylthiopentenyl-1-phosphate; N-Acyl-L-homoserine lactone; 5'-S-Methyl-5'-thioinosine; gamma-L-Glutamyl-L-2-aminobutyrate; Ophthalmate; S-Methyl-1-thio-D-xylulose 5-phosphate

This pathway is Cysteine and methionine metabolism - Actinobacillus suis H91-0380.
KEGG pathway asi00270
Class: Metabolism > Amino acid metabolism

Cysteine and methionine are sulfur-containing amino acids. Cysteine is synthesized from serine through different pathways in different organism groups. In bacteria and plants, cysteine is converted from serine (via acetylserine) by transfer of hydrogen sulfide. In animals, methionine-derived homocysteine is used as sulfur source and its condensation product with serine (cystathionine) is converted to cysteine. Cysteine is metabolized to pyruvate in multiple routes. Methionine is an essential amino acid, which animals cannot synthesize. In bacteria and plants, methionine is synthesized from aspartate. S-Adenosylmethionine (SAM), synthesized from methionine and ATP, is a methyl group donor in many important transfer reactions including DNA methylation for regulation of gene expression. SAM may also be used to regenerate methionine in the methionine salvage pathway.

Modules complete in this genome
  Cysteine biosynthesis, serine => cysteine (M00021)
  Methionine biosynthesis, aspartate => homoserine => methionine (M00017)

Related pathways
  Glycolysis / Gluconeogenesis; Alanine, aspartate and glutamate metabolism; Glycine, serine and threonine metabolism; Valine, leucine and isoleucine biosynthesis; Taurine and hypotaurine metabolism; Glutathione metabolism; Pyruvate metabolism; Propanoate metabolism; Pantothenate and CoA biosynthesis; Terpenoid backbone biosynthesis; Sulfur metabolism
